One subsystem of AGORA2 Streptococcus mutans TCI 196, a genome-scale metabolic model of Streptococcus mutans TCI 196, version 2.01: 23 reactions and 27 genes.

1. 5-deoxyadenosine nuclosidase
   5-Deoxyadenosine + H2O → 5-deoxyribose + Adenine  (cytosol)

2. acetylornithine transaminase, EC 2.6.1.11
   N(2)-acetyl-L-ornithine + 2-Oxoglutarate ⇌ 2-acetamido-5-oxopentanoate + L-glutamate  (cytosol)
   Genes: K9M_RS0102950 or WP_002268820.1

3. glutamate 5-kinase, EC 2.7.2.11
   ATP + L-glutamate → ADP + L-Glutamate 5-phosphate  (cytosol)
   Genes: proB or K9M_RS0101945

4. Glutamate-5-semialdehyde dehydrogenase, reversible, EC 1.2.1.41
   L-Glutamate 5-phosphate + H+ + NADPH ⇌ L-Glutamate 5-semialdehyde + NADP+ + phosphate  (cytosol)
   Genes: K9M_RS0101950

5. ornithine transacetylase, EC 2.3.1.35
   N(2)-acetyl-L-ornithine + L-glutamate ⇌ N-acetyl-L-glutamate(2-) + Ornithine  (cytosol)
   Genes: K9M_RS0102940

6. acetylglutamate kinase, EC 2.7.2.8
   N-acetyl-L-glutamate(2-) + ATP → N-acetyl-L-gamma-glutamyl phosphate(3-) + ADP  (cytosol)
   Genes: (WP_002264207.1 or K9M_RS0102945) or (WP_002264207.1 or K9M_RS0102945)

7. L-Arginine:glycine amidinotransferase
   4-Aminobutanoate + L-arginine ⇌ 4-Guanidinobutanoate + Ornithine  (cytosol)
   Genes: K9M_RS0102145

8. Adenosylmethionine Decarboxylase, EC 4.1.1.50
   S-Adenosyl-L-methionine + H+ → S-Adenosylmethioninamine + CO2  (cytosol)

9. Agmantine deiminase, EC 3.5.3.12
   agmatinium(2+) + H2O → N-Carbamoylputrescine + Ammonium  (cytosol)
   Genes: WP_002262731.1 or K9M_RS0101070

10. amidase, EC 3.5.1.4
   4-Guanidinobutanamide + H2O → 4-Guanidinobutanoate + Ammonium  (cytosol)
   Genes: K9M_RS0108530

11. amidase, EC 3.5.1.4
   H2O + 2-Phenylacetamide → Ammonium + phenylacetate  (cytosol)
   Genes: K9M_RS0108530

12. amidase, EC 3.5.1.4
   Acetamide + H2O → Acetate + Ammonium  (cytosol)
   Genes: K9M_RS0108530

13. amidase, EC 3.5.1.4
   Acrylamide + H2O → acrylate + Ammonium  (cytosol)
   Genes: K9M_RS0108530

14. Carbamate kinase, EC 2.7.2.2
   ATP + CO2 + Ammonium ⇌ ADP + Carbamoyl phosphate + 2 H+  (cytosol)
   Genes: WP_019313497.1 or K9M_RS0101075

15. N-acetylornithine carbamoyltransferase, EC 2.1.3.9
   N(2)-acetyl-L-ornithine + Carbamoyl phosphate → N-Acetyl-L-citrulline + phosphate  (cytosol)
   Genes: K9M_RS0101180 or WP_019313503.1

16. L-Erythro-4-Hydroxyglutamate:2-Oxoglutarate Aminotransferase, EC 2.6.1.1
   2-Oxoglutarate + erythro-4-hydroxy-L-glutamate(1-) → 4-hydroxy-2-oxoglutarate(2-) + L-glutamate  (cytosol)
   Genes: WP_002310343.1 or K9M_RS0102820 or K9M_RS0105865 or K9M_RS0103610

17. gamma-glutamyl-gamma aminobutyric acid dehydrogenase, EC 1.2.1.-
   gamma-glutamyl-gamma-butyraldehyde + H2O + NADP+ ⇌ gamma-glutamyl-gamma aminobutyric acid + 2 H+ + NADPH  (cytosol)
   Genes: I6L88_RS04405 or K9M_RS0104405

18. Gamma-glutamyl-gamma aminobutyric acid dehydrogenase, NAD, EC 1.2.1.-
   gamma-glutamyl-gamma-butyraldehyde + H2O + NAD+ ⇌ gamma-glutamyl-gamma aminobutyric acid + 2 H+ + NADH  (cytosol)
   Genes: K9M_RS0104405 or I6L88_RS04405

19. methylthioadenosine nucleosidase, EC 3.2.2.16
   5-Methylthioadenosine + H2O → 5-Methylthio-D-ribose + Adenine  (cytosol)
   Genes: K9M_RS0107255 and K9M_RS0107255

20. L-ProlineNADP+ 5-oxidoreductase, EC 1.5.1.2
   NADP+ + L-proline ⇌ 1-Pyrroline-5-carboxylate + 2 H+ + NADPH  (cytosol)
   Genes: K9M_RS0108700 or proC

21. L-ProlineNAD+ 5-Oxidoreductase, EC 1.5.1.2, 1.5.99.8
   NAD+ + L-proline → 1-Pyrroline-5-carboxylate + 2 H+ + NADH  (cytosol)
   Genes: K9M_RS0108700 or proC

22. Spermidine:putrescine 4-aminobutyltransferase
   Putrescine + Spermidine ⇌ trimethylenediaminium + Homospermidine  (cytosol)
   Genes: WP_019313698.1 or K9M_RS0107465

23. Putrescine:putrescine 4-aminobutyltransferase (ammonia-forming)
   2 Putrescine ⇌ Homospermidine + Ammonium  (cytosol)
   Genes: WP_019313698.1 or K9M_RS0107465

Subsystem: Arginine and proline metabolism